A KEGG organism pathway
Organism: Latimeria chalumnae (coelacanth) (Eukaryotes > Animals > Fishes > Coelacanthiformes)
Derived from the reference map by orthology, which does not show that the pathway is active here.

[Reaction sequence 1]
1) ADP => dADP. dADP + Thioredoxin disulfide + H2O <=> Thioredoxin + ADP (R02017, EC 1.17.4.1). Catalysed by ribonucleoside-diphosphate reductase subunit M1: RRM1 (102359247); ribonucleoside-diphosphate reductase subunit M2: RRM2 (102361010).
2) dADP <=> dATP. ATP + dADP <=> ADP + dATP (R01137, EC 2.7.4.6). Catalysed by nucleoside-diphosphate kinase: NME3 (102347170), NME6 (102352548), NME7 (102354506), 102363061, NME4 (102367466); adenylate/nucleoside-diphosphate kinase: AK9 (102349213).
3) New starting compound: GDP => dGDP. dGDP + Thioredoxin disulfide + H2O <=> GDP + Thioredoxin (R02019, EC 1.17.4.1). Catalysed by ribonucleoside-diphosphate reductase subunit M1: RRM1; ribonucleoside-diphosphate reductase subunit M2: RRM2.
4) dGDP <=> dGTP. ATP + dGDP <=> ADP + dGTP (R01857, EC 2.7.4.6). Catalysed by nucleoside-diphosphate kinase: NME3, NME6, NME7, 102363061, NME4; adenylate/nucleoside-diphosphate kinase: AK9.
5) New starting compound: CDP => dCDP. dCDP + Thioredoxin disulfide + H2O <=> Thioredoxin + CDP (R02024, EC 1.17.4.1). Catalysed by ribonucleoside-diphosphate reductase subunit M1: RRM1; ribonucleoside-diphosphate reductase subunit M2: RRM2.
6) dCDP <=> dCTP. ATP + dCDP <=> ADP + dCTP (R02326, EC 2.7.4.6). Catalysed by nucleoside-diphosphate kinase: NME3, NME6, NME7, 102363061, NME4; adenylate/nucleoside-diphosphate kinase: AK9.
7) New starting compound: UDP <=> dUDP. dUDP + Thioredoxin disulfide + H2O <=> Thioredoxin + UDP (R02018, EC 1.17.4.1). Catalysed by ribonucleoside-diphosphate reductase subunit M1: RRM1; ribonucleoside-diphosphate reductase subunit M2: RRM2.
8) dUDP <=> dUTP. ATP + dUDP <=> ADP + dUTP (R02331, EC 2.7.4.6). Catalysed by nucleoside-diphosphate kinase: NME3, NME6, NME7, 102363061, NME4; adenylate/nucleoside-diphosphate kinase: AK9.

[Reaction sequence 2]
1) UDP <=> dUDP. Reaction R02018 (RRM1, RRM2), as in step 7 of reaction sequence 1.
2) dUDP <=> dUTP. Reaction R02331 (NME3, NME6, NME7, 102363061, NME4, AK9), as in step 8 of reaction sequence 1.
3) dUTP => dUMP. dUTP + H2O <=> dUMP + Diphosphate (R02100, EC 3.6.1.23). Catalysed by dUTP diphosphatase: DUT (102349179).
4) dUMP => dTMP. dUMP + 5,10-Methylenetetrahydrofolate <=> Dihydrofolate + dTMP (R02101, EC 2.1.1.45). Catalysed by thymidylate synthase: TYMS (102347883).
5) dTMP => dTDP. ATP + dTMP <=> ADP + dTDP (R02094, EC 2.7.4.9). Catalysed by dTMP kinase: DTYMK (102352018).
6) dTDP <=> dTTP. ATP + dTDP <=> ADP + dTTP (R02093, EC 2.7.4.6). Catalysed by nucleoside-diphosphate kinase: NME3, NME6, NME7, 102363061, NME4; adenylate/nucleoside-diphosphate kinase: AK9.

[Reaction sequence 3]
1) IMP => N6-(1,2-Dicarboxyethyl)-AMP. GTP + IMP + L-Aspartate <=> GDP + Orthophosphate + N6-(1,2-Dicarboxyethyl)-AMP (R01135, EC 6.3.4.4). Catalysed by adenylosuccinate synthase: 102345276, ADSS2 (102353716), ADSS1 (102358986).
2) N6-(1,2-Dicarboxyethyl)-AMP => AMP. N6-(1,2-Dicarboxyethyl)-AMP <=> Fumarate + AMP (R01083, EC 4.3.2.2). Catalysed by adenylosuccinate lyase: ADSL (102358219).
3) AMP <=> ADP. ATP + AMP <=> 2 ADP (R00127, EC 2.7.4.3). Catalysed by adenylate kinase: AK5 (102353905), AK2 (102358593), 102360767, AK4 (102361643), AK1 (102364105), AK7B (102364945), AK8 (102365303), 106704948; adenylate kinase: AK6 (102352338); adenylate/nucleoside-diphosphate kinase: AK9. Alternatively: Nucleoside triphosphate + AMP <=> NDP + ADP (R00333, EC 2.7.4.10). Catalysed by nucleoside-triphosphate--adenylate kinase: AK3 (102364891).
4) ADP <=> ATP. ATP + NDP <=> ADP + Nucleoside triphosphate (R00331, EC 2.7.4.6). Catalysed by nucleoside-diphosphate kinase: NME3, NME6, NME7, 102363061, NME4; adenylate/nucleoside-diphosphate kinase: AK9.

[Reaction sequence 4]
1) IMP => Xanthosine 5'-phosphate. IMP + NAD+ + H2O <=> Xanthosine 5'-phosphate + NADH + H+ (R01130, EC 1.1.1.205). Catalysed by IMP dehydrogenase: IMPDH2 (102349607), 102360065.
2) Xanthosine 5'-phosphate => GMP. ATP + Xanthosine 5'-phosphate + Ammonia <=> AMP + Diphosphate + GMP (R01230, EC 6.3.5.2). Catalysed by GMP synthase (glutamine-hydrolysing): GMPS (102347391). Alternatively: ATP + Xanthosine 5'-phosphate + L-Glutamine + H2O <=> AMP + Diphosphate + GMP + L-Glutamate (R01231, EC 6.3.5.2). Catalysed by GMP synthase (glutamine-hydrolysing): GMPS.
3) GMP <=> GDP. ATP + GMP <=> ADP + GDP (R00332, EC 2.7.4.8). Catalysed by guanylate kinase: GUK1A (102352706).
4) GDP <=> GTP. ATP + GDP <=> ADP + GTP (R00330, EC 2.7.4.6). Catalysed by nucleoside-diphosphate kinase: NME3, NME6, NME7, 102363061, NME4; adenylate/nucleoside-diphosphate kinase: AK9.

[Reaction sequence 5]
1) UMP <=> UDP. ATP + UMP <=> ADP + UDP (R00158, EC 2.7.4.14). Catalysed by UMP-CMP kinase: CMPK1 (102363916); UMP-CMP kinase 2, mitochondrial: CMPK2 (102353387).
2) UDP <=> UTP. ATP + UDP <=> ADP + UTP (R00156, EC 2.7.4.6). Catalysed by nucleoside-diphosphate kinase: NME3, NME6, NME7, 102363061, NME4; adenylate/nucleoside-diphosphate kinase: AK9.
3) UTP => CTP. ATP + UTP + Ammonia <=> ADP + Orthophosphate + CTP (R00571, EC 6.3.4.2). Catalysed by CTP synthase: CTPS1 (102354146). Alternatively: ATP + UTP + L-Glutamine + H2O <=> ADP + Orthophosphate + CTP + L-Glutamate (R00573, EC 6.3.4.2). Catalysed by CTP synthase: CTPS1.
4) CTP <=> CDP. ATP + CDP <=> ADP + CTP (R00570, EC 2.7.4.6). Catalysed by nucleoside-diphosphate kinase: NME3, NME6, NME7, 102363061, NME4; adenylate/nucleoside-diphosphate kinase: AK9.

[Reaction sequence 6 (genes listed for only part of it)]
1) AMP => IMP. AMP + H2O <=> IMP + Ammonia (R00181, EC 3.5.4.6). Catalysed by AMP deaminase: AMPD3A (102345187), AMPD1 (102360788), AMPD2 (102363257).
2) IMP => Inosine. IMP + H2O <=> Inosine + Orthophosphate (R01126, EC 3.1.3.5). Catalysed by 5'-nucleotidase: NT5M (102363341); 5'-nucleotidase: NT5E (102360964).
3) From the substrate of step 1: AMP => Adenosine. AMP + H2O <=> Adenosine + Orthophosphate (R00183, EC 3.1.3.5). Catalysed by 5'-nucleotidase: NT5M; 5'-nucleotidase: NT5E.
4) Adenosine => Inosine. Adenosine + H2O <=> Inosine + Ammonia (R01560, EC 3.5.4.4). Catalysed by adenosine deaminase: 102353839; purine-nucleoside/S-methyl-5'-thioadenosine phosphorylase / adenosine deaminase: LACC1 (102359258).
5) Inosine <=> Hypoxanthine. Inosine + Orthophosphate <=> Hypoxanthine + alpha-D-Ribose 1-phosphate (R01863, EC 2.4.2.1). Catalysed by purine-nucleoside/S-methyl-5'-thioadenosine phosphorylase / adenosine deaminase: LACC1.
6) Hypoxanthine => Xanthine. Reaction R01768 or R01769. No gene is listed for this step.
7) Xanthine => Urate. Reaction R02103 or R02107. No gene is listed for this step.

[Reaction sequence 7 (genes listed for only part of it)]
1) GMP => Guanosine. GMP + H2O <=> Guanosine + Orthophosphate (R01227, EC 3.1.3.5). Catalysed by 5'-nucleotidase: NT5M; 5'-nucleotidase: NT5E.
2) Guanosine <=> Guanine. Guanosine + Orthophosphate <=> Guanine + alpha-D-Ribose 1-phosphate (R02147, EC 2.4.2.1). Catalysed by purine-nucleoside/S-methyl-5'-thioadenosine phosphorylase / adenosine deaminase: LACC1.
3) Guanine => Xanthine. Guanine + H2O <=> Xanthine + Ammonia (R01676, EC 3.5.4.3). Catalysed by guanine deaminase: GDA (102349303).
4) Xanthine => Urate. Reaction R02103 or R02107. No gene is listed for this step.

[Further reactions]
* ADP => AMP. ADP + H2O <=> AMP + Orthophosphate (R00122, EC 3.6.1.5). Catalysed by apyrase: ENTPD3 (102348651), ENTPD8 (102360392), ENTPD1 (102367063).
* Adenine <=> AMP. AMP + Diphosphate <=> Adenine + 5-Phospho-alpha-D-ribose 1-diphosphate (R00190, EC 2.4.2.7). Catalysed by adenine phosphoribosyltransferase: 102349160, 102351310, 106701921.
* Hypoxanthine => IMP. IMP + Diphosphate <=> Hypoxanthine + 5-Phospho-alpha-D-ribose 1-diphosphate (R01132, EC 2.4.2.8). Catalysed by hypoxanthine phosphoribosyltransferase: 102350392, HPRT1 (102354389).
* GDP => GMP. GDP + H2O <=> GMP + Orthophosphate (R00328, EC 3.6.1.5, 3.6.1.6). Catalysed by apyrase: ENTPD3, ENTPD8, ENTPD1; ectonucleoside triphosphate diphosphohydrolase 5/6: ENTPD6 (102354256), ENTPD5A (102364924); soluble calcium-activated nucleotidase 1: CANT1 (102345277); ectonucleoside triphosphate diphosphohydrolase 4: ENTPD4 (102364599).
* GMP => IMP. IMP + Ammonia + NADP+ <=> GMP + NADPH + H+ (R01134, EC 1.7.1.7). Catalysed by GMP reductase: GMPR2 (102345168), GMPR (102349474).
* Deoxyguanosine => dGMP. ATP + Deoxyguanosine <=> ADP + dGMP (R01967, EC 2.7.1.113). Catalysed by deoxycitidine/deoxyadenosine/deoxyguanosine kinase: ZGC:110540 (102355337), DCK (102355687); deoxyguanosine kinase: DGUOK (102350480).
* dGMP => Deoxyguanosine. dGMP + H2O <=> Deoxyguanosine + Orthophosphate (R01968, EC 3.1.3.5, 3.1.3.89). Catalysed by 5'-nucleotidase: NT5M; 5'-deoxynucleotidase: HDDC2 (102358563); 5'-nucleotidase: NT5E.
* Guanine => GMP. GMP + Diphosphate <=> Guanine + 5-Phospho-alpha-D-ribose 1-diphosphate (R01229, EC 2.4.2.8). Catalysed by hypoxanthine phosphoribosyltransferase: 102350392, HPRT1.
* dGMP <=> dGDP. ATP + dGMP <=> ADP + dGDP (R02090, EC 2.7.4.8). Catalysed by guanylate kinase: GUK1A.
* CDP => CMP. CDP + H2O <=> CMP + Orthophosphate (R00514, EC 3.6.1.5). Catalysed by apyrase: ENTPD3, ENTPD8, ENTPD1.
* UMP => Uridine. UMP + H2O <=> Uridine + Orthophosphate (R00963, EC 3.1.3.5). Catalysed by 5'-nucleotidase: NT5M; 5'-nucleotidase: NT5E.
* Uridine => UMP. ATP + Uridine <=> ADP + UMP (R00964, EC 2.7.1.48). Catalysed by uridine kinase: UCK2A (102350179), SI:CH211-243J20.2 (102352407), UCK1 (102357591), UCKL1B (102361936).
* Uridine => UMP. GTP + Uridine <=> GDP + UMP (R00968, EC 2.7.1.48). Catalysed by uridine kinase: UCK2A, SI:CH211-243J20.2, UCK1, UCKL1B.
* Uridine <=> Uracil. Uridine + Orthophosphate <=> Uracil + alpha-D-Ribose 1-phosphate (R01876, EC 2.4.2.3). Catalysed by uridine phosphorylase: UPP2 (102348147), UPP1 (102365626).
* CMP => Cytidine. CMP + H2O <=> Cytidine + Orthophosphate (R00511, EC 3.1.3.5, 3.1.3.91). Catalysed by 5'-nucleotidase: NT5M; 5'-nucleotidase: NT5E; 7-methylguanosine nucleotidase: NT5C3B (102363786), NT5C3A (102366710).
* Cytidine => CMP. ATP + Cytidine <=> ADP + CMP (R00513, EC 2.7.1.48). Catalysed by uridine kinase: UCK2A, SI:CH211-243J20.2, UCK1, UCKL1B.
* CMP <=> CDP. ATP + CMP <=> ADP + CDP (R00512, EC 2.7.4.14). Catalysed by UMP-CMP kinase: CMPK1; UMP-CMP kinase 2, mitochondrial: CMPK2.
* Cytidine => CMP. GTP + Cytidine <=> GDP + CMP (R00517, EC 2.7.1.48). Catalysed by uridine kinase: UCK2A, SI:CH211-243J20.2, UCK1, UCKL1B.
* Cytidine => Uridine. Cytidine + H2O <=> Uridine + Ammonia (R01878, EC 3.5.4.5). Catalysed by cytidine deaminase: CDAA (102362995).
* dCTP => dCMP. dCTP + H2O <=> dCMP + Diphosphate (R01668, EC 3.6.1.12). Catalysed by dCTP diphosphatase: DCTPP1 (102360709).
* dCMP => dUMP. dCMP + H2O <=> dUMP + Ammonia (R01663, EC 3.5.4.12). Catalysed by dCMP deaminase: DCTD (102362999).
* dUMP => dUDP. ATP + dUMP <=> ADP + dUDP (R02098, EC 2.7.4.9). Catalysed by dTMP kinase: DTYMK.
* dUMP => Deoxyuridine. dUMP + H2O <=> Deoxyuridine + Orthophosphate (R02102, EC 3.1.3.5, 3.1.3.89). Catalysed by 5'-nucleotidase: NT5M; 5'-deoxynucleotidase: HDDC2; 5'-nucleotidase: NT5E.
* Deoxyuridine => dUMP. ATP + Deoxyuridine <=> ADP + dUMP (R02099, EC 2.7.1.21). Catalysed by thymidine kinase: TK2 (102346403), TK1 (102367191).
* dCMP => Deoxycytidine. dCMP + H2O <=> Deoxycytidine + Orthophosphate (R01664, EC 3.1.3.5, 3.1.3.89). Catalysed by 5'-nucleotidase: NT5M; 5'-deoxynucleotidase: HDDC2; 5'-nucleotidase: NT5E.
* Deoxycytidine => dCMP. ATP + Deoxycytidine <=> ADP + dCMP (R01666, EC 2.7.1.74). Catalysed by deoxycitidine/deoxyadenosine/deoxyguanosine kinase: ZGC:110540, DCK.
* dCMP <=> dCDP. ATP + dCMP <=> ADP + dCDP (R01665, EC 2.7.4.14). Catalysed by UMP-CMP kinase: CMPK1; UMP-CMP kinase 2, mitochondrial: CMPK2.
* Deoxycytidine => Deoxyuridine. Deoxycytidine + H2O <=> Deoxyuridine + Ammonia (R02485, EC 3.5.4.5). Catalysed by cytidine deaminase: CDAA.
* dTMP => Thymidine. dTMP + H2O <=> Thymidine + Orthophosphate (R01569, EC 3.1.3.5, 3.1.3.89). Catalysed by 5'-nucleotidase: NT5M; 5'-deoxynucleotidase: HDDC2; 5'-nucleotidase: NT5E.
* Thymidine => dTMP. ATP + Thymidine <=> ADP + dTMP (R01567, EC 2.7.1.21). Catalysed by thymidine kinase: TK2, TK1.
* Thymidine <=> Thymine. Thymidine + Orthophosphate <=> Thymine + 2-Deoxy-D-ribose 1-phosphate (R01570, EC 2.4.2.4). Catalysed by thymidine phosphorylase: TYMP (102359893).
* dTDP => dTMP. dTDP + H2O <=> dTMP + Orthophosphate (R02092, EC 3.6.1.5). Catalysed by apyrase: ENTPD3, ENTPD8, ENTPD1.
* dTTP => dTDP. dTTP + H2O <=> dTDP + Orthophosphate (R02095, EC 3.6.1.5). Catalysed by apyrase: ENTPD3, ENTPD8, ENTPD1.
* dTTP => dTMP. dTTP + H2O <=> dTMP + Diphosphate (R11323, EC 3.6.1.9, 3.6.1.-). Catalysed by ectonucleotide pyrophosphatase/phosphodiesterase family member 1/3: ENPP3 (102348812), ENPP1 (102348989); putative bifunctional nucleoside triphosphate pyrophosphatase / methyltransferase: ASMTL (102349285).
* Adenosine <=> AMP. ATP + Adenosine <=> ADP + AMP (R00185, EC 2.7.1.20). Catalysed by adenosine kinase: ADKA (102362351).
* Adenosine <=> Adenine. Adenosine + Orthophosphate <=> Adenine + alpha-D-Ribose 1-phosphate (R01561, EC 2.4.2.1). Catalysed by purine-nucleoside/S-methyl-5'-thioadenosine phosphorylase / adenosine deaminase: LACC1.
* Xanthine => Xanthosine 5'-phosphate. Xanthosine 5'-phosphate + Diphosphate <=> Xanthine + 5-Phospho-alpha-D-ribose 1-diphosphate (R02142, EC 2.4.2.8). Catalysed by hypoxanthine phosphoribosyltransferase: 102350392, HPRT1.
* Xanthosine 5'-phosphate => Xanthosine. Xanthosine 5'-phosphate + H2O <=> Xanthosine + Orthophosphate (R02719, EC 3.1.3.5). Catalysed by 5'-nucleotidase: NT5M; 5'-nucleotidase: NT5E.
* ATP => ADP. ATP + H2O <=> ADP + Orthophosphate (R00086, EC 3.6.1.15, 3.6.1.5, 3.6.1.-). Catalysed by adenosinetriphosphatase: ENTPD2 (102362091); apyrase: ENTPD3, ENTPD8, ENTPD1; nucleoside-triphosphatase: NTPCR (102347611).
* ATP => AMP. ATP + H2O <=> AMP + Diphosphate (R00087, EC 3.6.1.9). Catalysed by ectonucleotide pyrophosphatase/phosphodiesterase family member 1/3: ENPP3, ENPP1.
* GTP => GDP. GTP + H2O <=> GDP + Orthophosphate (R00335, EC 3.6.1.5). Catalysed by apyrase: ENTPD3, ENTPD8, ENTPD1.
* GTP => GMP. GTP + H2O <=> GMP + Diphosphate (R00426, EC 3.6.1.9). Catalysed by ectonucleotide pyrophosphatase/phosphodiesterase family member 1/3: ENPP3, ENPP1.
* UTP => UDP. UTP + H2O <=> UDP + Orthophosphate (R00159, EC 3.6.1.5). Catalysed by apyrase: ENTPD3, ENTPD8, ENTPD1.
* UTP => UMP. UTP + H2O <=> UMP + Diphosphate (R00662, EC 3.6.1.9, 3.6.1.-). Catalysed by ectonucleotide pyrophosphatase/phosphodiesterase family member 1/3: ENPP3, ENPP1; putative bifunctional nucleoside triphosphate pyrophosphatase / methyltransferase: ASMTL.
* CTP => CMP. CTP + H2O <=> CMP + Diphosphate (R00515, EC 3.6.1.9, 3.6.1.-). Catalysed by ectonucleotide pyrophosphatase/phosphodiesterase family member 1/3: ENPP3, ENPP1; putative bifunctional nucleoside triphosphate pyrophosphatase / methyltransferase: ASMTL.
* CTP => CDP. CTP + H2O <=> CDP + Orthophosphate (R00569, EC 3.6.1.5). Catalysed by apyrase: ENTPD3, ENTPD8, ENTPD1.
* XTP => Xanthosine 5'-phosphate. XTP + H2O <=> Xanthosine 5'-phosphate + Diphosphate (R02720, EC 3.6.1.66). Catalysed by XTP/dITP diphosphohydrolase: ITPA (102365750).
* dIDP <=> dITP. ATP + dIDP <=> ADP + dITP (R03530, EC 2.7.4.6). Catalysed by nucleoside-diphosphate kinase: NME3, NME6, NME7, 102363061, NME4; adenylate/nucleoside-diphosphate kinase: AK9.
* dITP => 2'-Deoxyinosine 5'-phosphate. dITP + H2O <=> 2'-Deoxyinosine 5'-phosphate + Diphosphate (R03531, EC 3.6.1.66). Catalysed by XTP/dITP diphosphohydrolase: ITPA.
* 2'-Deoxyinosine 5'-phosphate => Deoxyinosine. 2'-Deoxyinosine 5'-phosphate + H2O <=> Deoxyinosine + Orthophosphate (R12958, EC 3.1.3.5, 3.1.3.89). Catalysed by 5'-nucleotidase: NT5M; 5'-deoxynucleotidase: HDDC2; 5'-nucleotidase: NT5E.
* dIDP => 2'-Deoxyinosine 5'-phosphate. dIDP + H2O <=> 2'-Deoxyinosine 5'-phosphate + Orthophosphate (R10235, EC 3.6.1.64). Catalysed by U8 snoRNA-decapping enzyme: ZGC:103759 (102358340).
* ITP => IDP. ITP + H2O <=> IDP + Orthophosphate (R00719, EC 3.6.1.5). Catalysed by apyrase: ENTPD3, ENTPD8, ENTPD1.
* IDP <=> ITP. ATP + IDP <=> ADP + ITP (R00722, EC 2.7.4.6). Catalysed by nucleoside-diphosphate kinase: NME3, NME6, NME7, 102363061, NME4; adenylate/nucleoside-diphosphate kinase: AK9.
* IDP => IMP. IDP + H2O <=> IMP + Orthophosphate (R00961, EC 3.6.1.5, 3.6.1.6, 3.6.1.64). Catalysed by apyrase: ENTPD3, ENTPD8, ENTPD1; ectonucleoside triphosphate diphosphohydrolase 5/6: ENTPD6, ENTPD5A; soluble calcium-activated nucleotidase 1: CANT1; ectonucleoside triphosphate diphosphohydrolase 4: ENTPD4; U8 snoRNA-decapping enzyme: ZGC:103759.
* dAMP <=> dADP. ATP + dAMP <=> ADP + dADP (R01547, EC 2.7.4.3). Catalysed by adenylate kinase: AK5, AK2, 102360767, AK4, AK1, AK7B, AK8, 106704948; adenylate kinase: AK6; adenylate/nucleoside-diphosphate kinase: AK9.
* dAMP => Deoxyadenosine. dAMP + H2O <=> Deoxyadenosine + Orthophosphate (R02088, EC 3.1.3.5, 3.1.3.89). Catalysed by 5'-nucleotidase: NT5M; 5'-deoxynucleotidase: HDDC2; 5'-nucleotidase: NT5E.
* Deoxyadenosine => dAMP. ATP + Deoxyadenosine <=> ADP + dAMP (R02089, EC 2.7.1.76). Catalysed by deoxycitidine/deoxyadenosine/deoxyguanosine kinase: ZGC:110540, DCK.
* Deoxyadenosine => Deoxyinosine. Deoxyadenosine + H2O <=> Deoxyinosine + Ammonia (R02556, EC 3.5.4.4). Catalysed by adenosine deaminase: 102353839.

Name of this pathway: Nucleotide metabolism - Latimeria chalumnae (coelacanth)
KEGG pathway lcm01232
Class: Pathway map

[Modules complete in this genome]
* Adenine ribonucleotide biosynthesis, IMP => ADP,ATP (M00049)
* Guanine ribonucleotide biosynthesis, IMP => GDP,GTP (M00050)
* Pyrimidine ribonucleotide biosynthesis, UMP => UDP/UTP,CDP/CTP (M00052)
* Deoxyribonucleotide biosynthesis, ADP/GDP/CDP/UDP => dATP/dGTP/dCTP/dUTP (M00053)
* Pyrimidine deoxyribonucleotide biosynthesis, UDP => dTTP (M00938)
